Two-component system - Escherichia coli O127:H6 E2348/69 (EPEC)
KEGG pathway ecg02020
Organism: Escherichia coli O127:H6 E2348/69 (EPEC) (Prokaryotes > Bacteria > Enterobacteria > Escherichia)
Derived from the reference map by orthology, which does not show that the pathway is active here.
Class: Environmental Information Processing > Signal transduction

[Interactions and regulation (reference wiring, genes placed by orthology)]
  Orthophosphate is linked to phoR (relation type not given).
  phoR activates phoB by phosphorylation.
  phoB induces expression of phoA.
  Nitrate/Nitrite is linked to narX and narQ (relation type not given).
  narX activates narL by phosphorylation.
  narL represses expression of frdA, frdB, frdC and frdD.
  narL induces expression of narG/narZ, narH/narY, narJ/narW, narI/narV, fdnG, fdnH and fdnI.
  narQ activates narP and narL by phosphorylation.
  narP induces expression of fdnG, fdnH and fdnI.
  Magnesium cation is linked to phoQ (relation type not given).
  phoQ activates phoP by phosphorylation.
  phoP induces expression of E2348C_3226 [pagC].
  Polymyxin B is linked to phoQ (relation type not given).
  Potassium cation is linked to envZ (relation type not given).
  envZ activates ompR by phosphorylation.
  ompR induces expression of ompC and ompF/ysdS.
  D-Glucose 6-phosphate is linked to uhpC (relation type not given).
  uhpC activates uhpB.
  uhpB activates uhpA by phosphorylation.
  uhpA induces expression of uhpT.
  rstB activates rstA by phosphorylation.
  cpxA activates cpxR by phosphorylation.
  cpxR induces expression of degP and yqjB.
  yqjB activates envZ.
  creC activates creB by phosphorylation.
  D-Glucose is linked to the complex of rcsC + rcsF (relation type not given).
  The complex of rcsC + rcsF activates rcsD by phosphorylation.
  rcsD activates the complex of rcsA + rcsB by phosphorylation.
  sdiA activates uvrY.
  csrA induces expression of barA.
  barA activates uvrY by phosphorylation.
  Fe3+ is linked to basS (relation type not given).
  basS activates basR by phosphorylation.
  basR induces expression of arnB.
  Copper is linked to cusS (relation type not given).
  cusS activates cusR by phosphorylation.
  cusR induces expression of cusC, cusF, cusB and cusA.
  baeS activates baeR by phosphorylation.
  baeR induces expression of mdtD and acrD.
  baeR represses expression of mdtA, mdtB and mdtC.
  evgS activates evgA by phosphorylation.
  evgA represses expression of emrK and emrY.
  evgA induces expression of E2348C_1627 [safA].
  E2348C_1627 [safA] activates phoQ.
  Trimethylamine N-oxide is linked to torS (relation type not given).
  torS activates torR by phosphorylation.
  torR induces expression of torC, torA and torD.
  L-Noradrenaline/L-Adrenaline activates qseC.
  qseC activates qseB by phosphorylation.
  qseB induces expression of fliC, fliA, motA, flhD and flhC.
  Potassium cation activates kdpD.
  kdpD activates kdpE by phosphorylation.
  kdpE induces expression of kdpA, kdpB, kdpC and kdpF.
  Ubiquinone/Menaquinone/2-Demethylmenaquinone inhibits arcB.
  arcB activates arcA by phosphorylation.
  glnD activates glnB.
  glnB activates glnL.
  glnL activates glnG by phosphorylation.
  glnG induces expression of glnA.
  Acetoacetate is linked to atoS (relation type not given).
  atoS activates atoC by phosphorylation.
  atoC induces expression of atoD, atoA, atoE and yqeF/atoB.
  Zinc cation/Lead is linked to zraS (relation type not given).
  zraS activates zraR by phosphorylation.
  zraR induces expression of zraP.
  Nitrogen is linked to glnL (relation type not given).
  Succinate/(S)-Malate/L-Aspartate is linked to E2348C_4378 [dctB] (relation type not given).
  E2348C_4378 [dctB] activates E2348C_4377 [dctD] by phosphorylation.
  E2348C_4377 [dctD] induces expression of dctA.
  L-Noradrenaline/L-Adrenaline is linked to qseC (relation type not given).
  qseC indirectly activates qseE.
  qseE activates the complex of qseF + rpoN by phosphorylation.
  The complex of qseF + rpoN induces expression of sroF.
  The complex of cheA + aer/tsr/tar + cheW activates cheY and cheB by phosphorylation.
  cheB inhibits aer/tsr/tar by demethylation.
  cheR activates aer/tsr/tar by methylation.
  Citrate is linked to citA (relation type not given).
  citA activates citB by phosphorylation.
  citB induces expression of citC, citD, citE, citF, citX, citG and citT.
  Fumarate is linked to dcuS (relation type not given).
  dcuS activates dcuR by phosphorylation.
  dcuR induces expression of dcuB.
  flgM inhibits fliA.

[Genes]
  phoR (E2348C_0335): sensory histidine kinase in two-component regulatory system with PhoB [K07636; EC 2.7.13.3]
  phoB (E2348C_0334): DNA-binding response regulator in two-component regulatory system with PhoR (or CreC) [K07657]
  phoA (E2348C_0319): bacterial alkaline phosphatase [K01077; EC 3.1.3.1]
  pstS (E2348C_4038): high-affinity phosphate-specific transport system; periplasmic phosphate-binding protein; periplasmic-binding component PstS of ABC superfamily [K02040]
  phoQ (E2348C_1270): sensory histidine kinase in two-component regulatory system with PhoP [K07637; EC 2.7.13.3]
  phoP (E2348C_1271): DNA-binding response regulator PhoP in two-component regulatory system with PhoQ [K07660]
  E2348C_3226: PagC-like membrane protein [K07804]
  envZ (E2348C_3649): sensory histidine kinase in two-component regulatory system with OmpR [K07638; EC 2.7.13.3]
  ompR (E2348C_3650): DNA-binding response regulator OmpR in two-component regulatory system with EnvZ [K07659]
  ompC (E2348C_2360): outer membrane porin protein C [K09475]
  ompF (E2348C_0922): outer membrane porin 1a (Ia; b; F) [K09476]
  ysdS (E2348C_2077): predicted protein [K09476]
  cpxA (E2348C_4216): sensory histidine kinase in two-component regulatory system with CpxR [K07640; EC 2.7.13.3]
  cpxR (E2348C_4217): DNA-binding response regulator CpxR in two-component regulatory system with CpxA [K07662]
  yqjB (E2348C_3389): predicted protein [K25864]
  rstB (E2348C_1694): sensory histidine kinase in two-component regulatory system with RstA [K07639; EC 2.7.13.3]
  rstA (E2348C_1693): DNA-binding response regulator in two-component regulatory system with RstB [K07661]
  degP (E2348C_0168): serine endoprotease (protease Do), membrane-associated [K04771; EC 3.4.21.107]
  creC (E2348C_4699): sensory histidine kinase CreC in two-component regulatory system with CreB or PhoB, regulator of the CreBC regulon [K07641; EC 2.7.13.3]
  creB (E2348C_4698): DNA-binding response regulator in two-component regulatory system with CreC [K07663]
  baeS (E2348C_2221): sensory histidine kinase BaeS in two-component regulatory system with BaeR [K07642; EC 2.7.13.3]
  baeR (E2348C_2222): DNA-binding response regulator BaeR in two-component regulatory system with BaeS [K07664]
  mdtA (E2348C_2217): multidrug efflux system, subunit A [K07799]
  mdtB (E2348C_2218): multidrug efflux system, subunit B [K07788]
  mdtC (E2348C_2219): multidrug efflux system, subunit C [K07789]
  mdtD (E2348C_2220): multidrug efflux system protein [K18326]
  acrD (E2348C_2706): aminoglycoside/multidrug efflux system [K18324]
  basS (E2348C_4440): sensory histidine kinase in two-component regulatory system with BasR [K07643; EC 2.7.13.3]
  basR (E2348C_4441): DNA-binding response regulator in two-component regulatory system with BasS [K07771]
  arnB (E2348C_2397): uridine 5'-(beta-1-threo-pentapyranosyl-4-ulosediphosphate) aminotransferase, PLP-dependent [K07806; EC 2.6.1.87]
  cusS (E2348C_0470): sensory histidine kinase in two-component regulatory system with CusR, senses copper ions [K07644; EC 2.7.13.3]
  cusR (E2348C_0471): DNA-binding response regulator CusR in two-component regulatory system with CusS [K07665]
  cusC (E2348C_0472): copper/silver efflux system, outer membrane component [K07796]
  cusF (E2348C_0473): periplasmic copper-binding protein [K07810]
  cusB (E2348C_0474): copper/silver efflux system, membrane fusion protein [K07798]
  cusA (E2348C_0475): copper/silver efflux system, membrane component [K07787]
  qseC (E2348C_3316): sensory histidine kinase QseC in two-component regulatory system with QseB [K07645; EC 2.7.13.3]
  qseB (E2348C_3315): DNA-binding response regulator in two-component regulatory system with QseC [K07666]
  flhD (E2348C_2015): DNA-binding transcriptional dual regulator with FlhC [K02403]
  flhC (E2348C_2014): DNA-binding transcriptional dual regulator with FlhD [K02402]
  fliC (E2348C_2041): flagellar filament structural protein (flagellin) [K02406]
  fliA (E2348C_2040): RNA polymerase, sigma 28 (sigma F) factor [K02405]
  motA (E2348C_2013): proton conductor component MotA of flagella motor [K02556]
  kdpD (E2348C_0584): fused sensory histidine kinase KdpD in two-component regulatory system with KdpE signal sensing protein [K07646; EC 2.7.13.3]
  kdpE (E2348C_0583): DNA-binding response regulator in two-component regulatory system with KdpD [K07667]
  kdpA (E2348C_0587): potassium translocating ATPase, subunit A [K01546]
  kdpB (E2348C_0586): potassium translocating ATPase, subunit B [K01547; EC 7.2.2.6]
  kdpC (E2348C_0585): potassium translocating ATPase, subunit C [K01548]
  kdpF (E2348C_0588): potassium ion accessory transporter subunit [K01545]
  torS (E2348C_0978): hybrid sensory histidine kinase in two-component regulatory system with TorR [K07647; EC 2.7.13.3]
  torR (E2348C_1046): DNA-binding response regulator TorR in two-component regulatory system with TorS [K07772]
  torC (E2348C_1047): trimethylamine N-oxide (TMAO) reductase I, cytochrome c-type subunit [K03532]
  torA (E2348C_1048): trimethylamine N-oxide (TMAO) reductase I, catalytic subunit [K07811; EC 1.7.2.3]
  torD (E2348C_1049): chaperone involved in maturation of TorA subunit of trimethylamine N-oxide reductase system I [K03533]
  arcB (E2348C_3489): hybrid sensory histidine kinase in two-component regulatory system with ArcA [K07648; EC 2.7.13.3]
  arcA (E2348C_4701): DNA-binding response regulator in two-component regulatory system with ArcB or CpxA [K07773]
  E2348C_0070: predicted protein [K07793]
  E2348C_0069: predicted protein [K07794]
  E2348C_0068: predicted protein [K07795]
  dnaA (E2348C_4013): chromosomal replication initiator protein DnaA, DNA-binding transcriptional dual regulator [K02313]
  fepA (E2348C_0485): iron-enterobactin outer membrane transporter [K19611]
  citA (E2348C_0520): sensory histidine kinase CitA in two-component regulatory system with CitB [K07700; EC 2.7.13.3]
  citB (E2348C_0521): DNA-binding response regulator CitB in two-component regulatory system with CitA [K07702]
  citC (E2348C_0519): citrate lyase synthetase [K01910; EC 6.2.1.22]
  citD (E2348C_0518): citrate lyase, acyl carrier (gamma) subunit [K01646]
  citE (E2348C_0517): citrate lyase, citryl-ACP lyase (beta) subunit [K01644; EC 4.1.3.34]
  citF (E2348C_0516): citrate lyase, citrate-ACP transferase (alpha) subunit [K01643; EC 2.8.3.10]
  citX (E2348C_0515): apo-citrate lyase phosphoribosyl-dephospho-CoA transferase [K05964; EC 2.7.7.61]
  citG (E2348C_0514): triphosphoribosyl-dephospho-CoA transferase [K05966; EC 2.4.2.52]
  citT (E2348C_0513): citrate: succinate antiporter [K09477]
  dcuS (E2348C_4452): sensory histidine kinase DcuS in two-component regulatory system with DcuR, regulator of anaerobic fumarate respiration [K07701; EC 2.7.13.3]
  dcuR (E2348C_4451): DNA-binding response regulator in two-component regulatory system with DcuS [K07703]
  dcuB (E2348C_4450): C4-dicarboxylate antiporter [K07792]
  maeA (E2348C_1613): malate dehydrogenase, (decarboxylating, NAD-requiring) (malic enzyme) [K00027; EC 1.1.1.38]
  narX (E2348C_1346): sensory histidine kinase NarX in two-component regulatory system with NarL [K07673; EC 2.7.13.3]
  narL (E2348C_1345): DNA-binding response regulator in two-component regulatory system with NarX (or NarQ) [K07684]
  narQ (E2348C_2703): sensory histidine kinase in two-component regulatory system with NarP (NarL) [K07674; EC 2.7.13.3]
  narP (E2348C_2337): DNA-binding response regulator in two-component regulatory system with NarQ or NarX [K07685]
  narG (E2348C_1348): nitrate reductase 1, alpha subunit [K00370; EC 1.7.5.1, 1.7.99.-]
  narZ (E2348C_1605): nitrate reductase 2 (NRZ), alpha subunit [K00370; EC 1.7.5.1, 1.7.99.-]
  narH (E2348C_1349): nitrate reductase 1, beta (Fe-S) subunit [K00371; EC 1.7.5.1, 1.7.99.-]
  narY (E2348C_1604): nitrate reductase 2 (NRZ), beta subunit [K00371; EC 1.7.5.1, 1.7.99.-]
  narI (E2348C_1351): nitrate reductase 1, gamma (cytochrome b(NR)) subunit [K00374; EC 1.7.5.1, 1.7.99.-]
  narV (E2348C_1602): nitrate reductase 2 (NRZ), gamma subunit [K00374; EC 1.7.5.1, 1.7.99.-]
  narJ (E2348C_1350): molybdenum-cofactor-assembly chaperone subunit (delta subunit) of nitrate reductase 1 [K00373]
  narW (E2348C_1603): nitrate reductase 2 (NRZ), delta subunit (assembly subunit) [K00373]
  fdnG (E2348C_1608): formate dehydrogenase-N alpha subunit [K08348; EC 1.17.5.3]
  fdnH (E2348C_1609): formate dehydrogenase-N, Fe-S (beta) subunit, nitrate-inducible [K08349]
  fdnI (E2348C_1610): formate dehydrogenase-N, cytochrome B556 (gamma) subunit, nitrate-inducible [K08350]
  frdA (E2348C_4482): fumarate reductase (anaerobic) catalytic and NAD/flavoprotein subunit FrdA [K00244; EC 1.3.5.1]
  frdB (E2348C_4481): fumarate reductase (anaerobic), Fe-S subunit [K00245; EC 1.3.5.1]
  frdC (E2348C_4480): fumarate reductase (anaerobic), membrane anchor subunit [K00246]
  frdD (E2348C_4479): fumarate reductase (anaerobic), membrane anchor subunit [K00247]
  uhpC (E2348C_3982): membrane protein that regulates uhpT expression [K07783]
  uhpB (E2348C_3983): sensory histidine kinase in two-component regulatory sytem with UhpA [K07675; EC 2.7.13.3]
  uhpA (E2348C_3984): DNA-binding response regulator UhpA in two-component regulatory system wtih UhpB [K07686]
  uhpT (E2348C_3981): hexose phosphate transporter [K07784]
  ler (E2348C_3968): transcription regulator Ler [K20552]
  rcsF (E2348C_0202): predicted outer membrane protein RcsF [K06080]
  rcsC (E2348C_2363): hybrid sensory kinase in two-component regulatory system with RcsB and YojN [K07677; EC 2.7.13.3]
  rcsD (E2348C_2361): phosphotransfer intermediate protein in two-component regulatory system with RcsBC [K07676; EC 2.7.13.3]
  rcsA (E2348C_2065): DNA-binding transcriptional activator, co-regulator with RcsB [K07781]
  rcsB (E2348C_2362): DNA-binding response regulator in two-component regulatory system with RcsC and YojN [K07687]
  barA (E2348C_3053): hybrid sensory histidine kinase, in two-component regulatory system with UvrY [K07678; EC 2.7.13.3]
  uvrY (E2348C_2032): DNA-binding response regulator UvrY in two-component regulatory system with BarA [K07689]
  sdiA (E2348C_2034): DNA-binding transcriptional activator [K07782]
  csrA (E2348C_2959): pleiotropic regulatory protein for carbon source metabolism [K03563]
  evgS (E2348C_2563): hybrid sensory histidine kinase in two-component regulatory system with EvgA [K07679; EC 2.7.13.3]
  evgA (E2348C_2562): DNA-binding response regulator in two-component regulatory system with EvgS [K07690]
  emrK (E2348C_2561): EmrKY-TolC multidrug resistance efflux pump protein K, membrane fusion protein component [K07797]
  emrY (E2348C_2560): predicted multidrug efflux system [K07786]
  E2348C_1627: predicted protein [K23236]
  ampC (E2348C_4478): beta-lactamase/D-alanine carboxypeptidase [K01467; EC 3.5.2.6]
  E2348C_1633: predicted fimbrial chaperone protein precursor [K07346]
  fimC (E2348C_4623): chaperone, periplasmic [K07346]
  lpfB (E2348C_3797): predicted fimbrial chaperone [K07346]
  fimD (E2348C_4624): outer membrane usher protein, type 1 fimbrial synthesis [K07347]
  E2348C_1632: outer membrane usher protein [K07347]
  lpfC (E2348C_3796): predicted fimbrial usher protein [K07347]
  E2348C_0155: predicted fimbrial outer membrane usher protein [K07347]
  htrE (E2348C_0142): predicted outer membrane usher protein [K07347]
  yehB (E2348C_2255): predicted outer membrane protein [K07347]
  glnD (E2348C_0172): uridylyltransferase [K00990; EC 2.7.7.59]
  glnB (E2348C_2830): regulatory protein P-II for glutamine synthetase [K04751]
  glnL (E2348C_4175): sensory histidine kinase in two-component regulatory system with GlnG [K07708; EC 2.7.13.3]
  glnG (E2348C_4174): fused DNA-binding response regulator in two-component regulatory system with GlnL: response regulator/sigma54 interaction protein [K07712]
  glnA (E2348C_4176): glutamine synthetase [K01915; EC 6.3.1.2]
  zraS (E2348C_4310): sensory histidine kinase in two-component regulatory system with ZraR [K07709; EC 2.7.13.3]
  zraR (E2348C_4311): fused DNA-binding response regulator in two-component regulatory system with ZraS: response regulator/sigma 54 interaction protein [K07713]
  zraP (E2348C_4309): Zn-binding periplasmic protein [K07803]
  atoS (E2348C_2364): sensory histidine kinase in two-component regulatory system with AtoC [K07710; EC 2.7.13.3]
  atoC (E2348C_2365): fused response regulator of ato operon, in two-component system with AtoS [K07714]
  atoD (E2348C_2366): acetyl-CoA: acetoacetyl-CoA transferase, alpha subunit [K01034; EC 2.8.3.8, 2.8.3.9]
  atoA (E2348C_2367): acetyl-CoA: acetoacetyl-CoA transferase, beta subunit [K01035; EC 2.8.3.8, 2.8.3.9]
  atoE (E2348C_2368): short chain fatty acid transporter [K02106]
  yqeF (E2348C_3115): predicted acyltransferase [K00626; EC 2.3.1.9]
  atoB (E2348C_2369): acetyl-CoA acetyltransferase [K00626; EC 2.3.1.9]
  E2348C_4378: predicted sensory histidine kinase in two-component system [K10125; EC 2.7.13.3]
  E2348C_4377: predicted response regulator in two-component system [K10126]
  dctA (E2348C_3770): C4-dicarboxylic acid, orotate and citrate transporter [K11103]
  rpoN (E2348C_3481): RNA polymerase, sigma 54 (sigma N) factor [K03092]
  qseE (E2348C_2833): predicted sensory kinase in two-component system with QseF [K07711; EC 2.7.13.3]
  qseF (E2348C_2831): predicted DNA-binding response regulator in two-component system with QseE [K07715]
  sroF (E2348C_ncR_39): sRNA, function unknown [K15841]
  hybO (E2348C_3284): hydrogenase 2, small subunit [K06282; EC 1.12.99.6]
  hyaA (E2348C_0957): hydrogenase 1, small subunit [K06282; EC 1.12.99.6]
  hybC (E2348C_3281): hydrogenase 2, large subunit [K06281; EC 1.12.99.6]
  hyaB (E2348C_0958): hydrogenase 1, large subunit [K06281; EC 1.12.99.6]
  hyaC (E2348C_0959): hydrogenase 1, b-type cytochrome subunit [K03620]
  cheR (E2348C_2008): chemotaxis regulator, protein-glutamate methyltransferase [K00575; EC 2.1.1.80]
  tsr (E2348C_4651): methyl-accepting chemotaxis protein I, serine sensor receptor [K05874]
  tar (E2348C_2009): methyl-accepting chemotaxis protein II [K05875]
  aer (E2348C_3365): fused signal transducer for aerotaxis sensory component/methyl accepting chemotaxis component [K03776]
  cheW (E2348C_2010): purine-binding chemotaxis protein [K03408]
  cheA (E2348C_2011): fused chemotactic sensory histidine kinase in two-component regulatory system with CheB and CheY: sensory histidine kinase/signal sensing protein [K03407; EC 2.7.13.3]
  cheY (E2348C_2006): chemotaxis regulator transmitting signal to flagellar motor component [K03413]
  cheB (E2348C_2007): fused chemotaxis regulator: protein-glutamate methylesterase in two-component regulatory system with CheA [K03412; EC 3.1.1.61, 3.5.1.44]
  gltL (E2348C_0545): glutamate and aspartate transporter subunit [K10004; EC 7.4.2.1]
  gltK (E2348C_0546): glutamate/aspartate transport system permease GltK; membrane component of ABC superfamily [K10002]
  gltJ (E2348C_0547): glutamate/aspartate transport system permease GltJ; membrane component of ABC superfamily [K10003]
  gltI (E2348C_0548): glutamate and aspartate transporter subunit [K10001]
  crp (E2348C_3607): DNA-binding transcriptional dual regulator [K10914]
  ybaS (E2348C_0420): predicted glutaminase [K01425; EC 3.5.1.2]
  yneH (E2348C_1645): predicted glutaminase [K01425; EC 3.5.1.2]
  cydA (E2348C_0616): cytochrome d terminal oxidase, subunit I [K00425; EC 7.1.1.7]
  appC (E2348C_0963): cytochrome bd-II oxidase, subunit I [K00425; EC 7.1.1.7]
  cydB (E2348C_0617): cytochrome d terminal oxidase, subunit II [K00426; EC 7.1.1.7]
  appB (E2348C_0964): cytochrome bd-II oxidase, subunit II [K00426; EC 7.1.1.7]
  ybgT (E2348C_0618): predicted protein [K00424; EC 7.1.1.7]
  tolC (E2348C_3330): transport channel [K12340]
  gfcE (E2348C_0968): predicted exopolysaccharide export protein [K01991]
  wza (E2348C_2204): lipoprotein required for capsular polysaccharide translocation through the outer membrane [K01991]
  wzb (E2348C_2203): protein-tyrosine phosphatase [K25307; EC 3.1.3.48]
  etp (E2348C_0967): phosphotyrosine-protein phosphatase [K25307; EC 3.1.3.48]
  wzc (E2348C_2202): protein-tyrosine kinase [K16692; EC 2.7.10.3]
  etk (E2348C_0966): cryptic autophosphorylating protein tyrosinekinase Etk [K16692; EC 2.7.10.3]
  rffE (E2348C_4087): UDP-N-acetyl glucosamine-2-epimerase [K01791; EC 5.1.3.14]
  rffD (E2348C_4088): UDP-N-acetyl-D-mannosaminuronic acid dehydrogenase [K02472; EC 1.1.1.336]
  ybhC (E2348C_0649): predicted pectin esterase [K01051; EC 3.1.1.11]
  flgM (E2348C_1161): anti-sigma factor for FliA (sigma 28) [K02398]
